Others in Enterococcus faecium EnGen0314
Subsystem of AGORA2 Enterococcus faecium EnGen0314, a genome-scale metabolic model of Enterococcus faecium EnGen0314, version 2.01. It holds 4 reactions and 10 genes.

1. Malonate decarboxylase (MALDC), EC 4.1.1.89
   Malonate + H+ => Acetate + CO2  (cytosol)
   Genes: UKE_RS05680 and UKE_RS05665 and unknown gene and UKE_RS05670 and unknown genes and UKE_RS05675

2. Trimetaphosphate hydrolase (TMPH)
   H2O + Trimetaphosphate <=> H+ + triphosphate(5-)  (cytosol)
   Genes: E6A31_RS12765 [WP_002287450.1]

3. triphosphoribosyl-dephospho-CoA synthase (TPRDPCOAS)
   ATP + Dephospho-CoA + H+ <=> Adenine + 2-(5-triphosphoribosyl)-3-dephospho-CoA  (cytosol)
   Genes: UKE_RS18065 or upp [WP_002294095.1] or UKE_RS13505 or WP_002294855.1

4. Peptide-methionine thioredoxin-disulfide S-oxidoreductase (TRDOXOX)
   H2O + Peptide-L-methionine + Oxidized thioredoxin <=> Peptide-L-methionine (R)-S-oxide + Reduced thioredoxin  (cytosol)
   Genes: UKE_RS04730

Genes: UKE_RS05680, UKE_RS05665, UKE_RS05670, UKE_RS05675, E6A31_RS12765, UKE_RS18065, upp, UKE_RS13505, WP_002294855.1, UKE_RS04730